Gut microbiome atlas model msp_0938: Purine metabolism
Organism: [Firmicutes] bacterium CAG:536 (metagenomic species pangenome msp_0938)
54 reactions.
The model file names no subsystems; reactions are grouped by the subsystem or pathway that their identifiers have in BiGG, VMH, KEGG or MetaCyc, so a group may be only a fragment of its pathway.

1. ATP phosphohydrolase (protein-secreting) (rxn00062), EC 3.6.1.3, 3.6.1.5, 3.6.1.8, 3.6.1.15, 3.6.3.1, 3.6.3.2, 3.6.3.3, 3.6.3.4, 3.6.3.5, 3.6.3.6, 3.6.3.7, 3.6.3.8, 3.6.3.9, 3.6.3.10, 3.6.3.11, 3.6.3.12, 3.6.3.14, 3.6.3.15, 3.6.3.16, 3.6.3.17, 3.6.3.18, 3.6.3.19, 3.6.3.20, 3.6.3.21, 3.6.3.22, 3.6.3.23, 3.6.3.24, 3.6.3.25, 3.6.3.26, 3.6.3.27, 3.6.3.28, 3.6.3.29, 3.6.3.30, 3.6.3.31, 3.6.3.32, 3.6.3.33, 3.6.3.34, 3.6.3.35, 3.6.3.36, 3.6.3.37, 3.6.3.38, 3.6.3.39, 3.6.3.40, 3.6.3.41, 3.6.3.42, 3.6.3.43, 3.6.3.44, 3.6.3.46, 3.6.3.47, 3.6.3.48, 3.6.3.49, 3.6.3.50, 3.6.3.51, 3.6.3.52, 3.6.3.53, 3.6.4.1, 3.6.4.2, 3.6.4.3, 3.6.4.4, 3.6.4.5, 3.6.4.6, 3.6.4.7, 3.6.4.8, 3.6.4.9, 3.6.4.10, 3.6.4.11, 3.6.1.-
   H2O + ATP => ADP + Phosphate + H+  (cytosol)

2. ATP:AMP phosphotransferase (rxn00097), EC 2.7.4.3
   ATP + AMP <=> 2 ADP  (cytosol)

3. AMP phosphoribohydrolase (rxn00131), EC 3.2.2.4
   H2O + AMP <=> ribose-5-phosphate + Adenine  (cytosol)

4. AMP:pyrophosphate phosphoribosyltransferase (rxn00139), EC 2.4.2.7, 2.4.2.8
   PRPP + Adenine => PPi + AMP  (cytosol)

5. Adenine aminohydrolase (rxn00926), EC 3.5.4.2
   H2O + H+ + Adenine => NH3 + HYXN  (cytosol)

6. IMP:pyrophosphate phosphoribosyltransferase (rxn00836), EC 2.4.2.8
   PRPP + HYXN => PPi + IMP  (cytosol)

7. Inosine 5'-monophosphate phosphohydrolase (rxn00831), EC 3.1.3.5, 3.1.3.5
   H2O + IMP => Phosphate + H+ + Inosine  (cytosol)

8. inosine:orthophosphate ribosyltransferase (rxn01358), EC 2.4.2.1, 2.4.2.15
   Phosphate + H+ + Inosine <=> HYXN + Ribose 1-phosphate  (cytosol)

9. Deoxyinosine:orthophosphate ribosyltransferase (rxn01985), EC 2.4.2.1, 2.4.2.4
   Phosphate + H+ + Deoxyinosine <=> HYXN + deoxyribose-1-phosphate  (cytosol)

10. Deoxyguanosine:orthophosphate ribosyltransferase (rxn01446), EC 2.4.2.1, 2.4.2.4
   Phosphate + H+ + Deoxyguanosine <=> Guanine + deoxyribose-1-phosphate  (cytosol)

11. GMP:pyrophosphate phosphoribosyltransferase (rxn00915), EC 2.4.2.7, 2.4.2.8, 2.4.2.22
   PRPP + Guanine => PPi + GMP  (cytosol)

12. ATP:(d)GMP phosphotransferase (rxn00239), EC 2.7.4.8
   ATP + GMP <=> ADP + GDP  (cytosol)

13. Guanosine 5'-monophosphate phosphohydrolase (rxn00913), EC 3.1.3.5, 3.1.3.5
   H2O + GMP => Phosphate + H+ + Guanosine  (cytosol)

14. guanosine:orthophosphate ribosyltransferase (rxn01548), EC 2.4.2.1, 2.4.2.15
   Phosphate + H+ + Guanosine <=> Guanine + Ribose 1-phosphate  (cytosol)

15. Adenosine:orthophosphate ribosyltransferase (rxn01138), EC 2.4.2.1
   Phosphate + H+ + Adenosine <=> Adenine + Ribose 1-phosphate  (cytosol)

16. Deoxyadenosine:orthophosphate ribosyltransferase (rxn01859), EC 2.4.2.1, 2.4.2.4
   Phosphate + H+ + Deoxyadenosine <=> Adenine + deoxyribose-1-phosphate  (cytosol)

17. Xanthosine:orthophosphate ribosyltransferase (rxn01649), EC 2.4.2.1
   Phosphate + H+ + Xanthosine <=> XAN + Ribose 1-phosphate  (cytosol)

18. XMP:pyrophosphate phosphoribosyltransferase (rxn01544), EC 2.4.2.22, 2.4.2.8
   PRPP + XAN => PPi + XMP  (cytosol)

19. IMP:NAD+ oxidoreductase (rxn00834), EC 1.1.1.205
   H2O + NAD + IMP <=> NADH + H+ + XMP  (cytosol)

20. Xanthosine-5'-phosphate:ammonia ligase (AMP-forming) (rxn00916), EC 6.3.4.1, 6.3.5.2
   ATP + NH3 + XMP <=> PPi + AMP + H+ + GMP  (cytosol)

21. Xanthosine-5'-phosphate:L-glutamine amido-ligase (AMP-forming) (rxn00917), EC 6.3.5.2
   H2O + ATP + L-Glutamine + XMP => PPi + AMP + L-Glutamate + H+ + GMP  (cytosol)

22. Xanthosine 5'-phosphate phosphohydrolase (rxn01961), EC 3.1.3.5, 3.1.3.5
   H2O + XMP => Phosphate + H+ + Xanthosine  (cytosol)

23. IMP 1,2-hydrolase (decyclizing) (rxn00832), EC 3.5.4.10
   H2O + IMP <=> FAICAR  (cytosol)

24. IMP:L-aspartate ligase (GDP-forming) (rxn00838), EC 6.3.4.4
   GTP + L-Aspartate + IMP <=> Phosphate + GDP + 2 H+ + Adenylosuccinate  (cytosol)

25. N6-(1,2-Dicarboxyethyl)AMP AMP-lyase (rxn00800), EC 4.3.2.2
   Adenylosuccinate <=> AMP + Fumarate  (cytosol)

26. 1-(5'-Phosphoribosyl)-5-amino-4-(N-succinocarboxamide)-imidazole (rxn03136), EC 4.3.2.2
   SAICAR <=> Fumarate + AICAR  (cytosol)

27. 10-Formyltetrahydrofolate:5'-phosphoribosyl-5-amino-4- (rxn03137), EC 2.1.2.3
   10-Formyltetrahydrofolate + AICAR => Tetrahydrofolate + FAICAR  (cytosol)

28. Adenosine 5'-monophosphate phosphohydrolase (rxn00132), EC 3.1.3.5, 3.1.3.5
   H2O + AMP => Phosphate + H+ + Adenosine  (cytosol)

29. Guanosine 5'-triphosphate pyrophosphohydrolase (rxn00301), EC 3.6.1.8, 3.6.1.19
   H2O + GTP => PPi + GMP  (cytosol)

30. ATP:GTP 3'-pyrophosphotransferase (rxn00303), EC 2.7.6.5
   ATP + GTP => AMP + Guanosine 5'-triphosphate,3'-diphosphate  (cytosol)

31. Guanosine 3'-diphosphate 5'-triphosphate 5'-phosphohydrolase (rxn02449), EC 3.6.1.11, 3.6.1.40
   H2O + Guanosine 5'-triphosphate,3'-diphosphate => Phosphate + H+ + Guanosine 3',5'-bis(diphosphate)  (cytosol)

32. GTP:pyruvate O2-phosphotransferase (rxn00304), EC 2.7.1.40
   GDP + Phosphoenolpyruvate => Pyruvate + GTP  (cytosol)

33. Inosine 5'-triphosphate pyrophosphohydrolase (rxn00514), EC 3.6.1.8, 3.6.1.19
   H2O + ITP => PPi + IMP  (cytosol)

34. ADPribose ribophosphohydrolase (rxn00775), EC 3.6.1.13
   H2O + ADPribose => AMP + ribose-5-phosphate  (cytosol)

35. 5-Phosphoribosylamine:pyrophosphate phosphoribosyltransferase (rxn00790), EC 2.4.2.14
   H2O + L-Glutamine + PRPP => PPi + L-Glutamate + 5-Phosphoribosylamine  (cytosol)

36. 5-Phospho-D-ribosylamine:glycine ligase (ADP-forming) (rxn02895), EC 6.3.4.13
   ATP + Glycine + 5-Phosphoribosylamine => ADP + Phosphate + H+ + GAR  (cytosol)

37. 10-Formyltetrahydrofolate:5'-phosphoribosylglycinamide (rxn03004), EC 2.1.2.2
   10-Formyltetrahydrofolate + GAR => H+ + Tetrahydrofolate + N-Formyl-GAR  (cytosol)

38. 5'-Phosphoribosylformylglycinamide:L-glutamine amido-ligase (rxn03084), EC 6.3.5.3
   H2O + ATP + L-Glutamine + N-Formyl-GAR => ADP + Phosphate + L-Glutamate + H+ + 5'-Phosphoribosylformylglycinamidine  (cytosol)

39. 2-(Formamido)-N1-(5-phosphoribosyl)acetamidine cyclo-ligase (rxn02937), EC 6.3.3.1
   ATP + 5'-Phosphoribosylformylglycinamidine <=> ADP + Phosphate + H+ + AIR  (cytosol)

40. 1-(5-Phospho-D-ribosyl)-5-amino-4-imidazolecarboxylate carboxy-lyase (rxn02938), EC 4.1.1.21
   H+ + 5'-Phosphoribosyl-4-carboxy-5-aminoimidazole <=> CO2 + AIR  (cytosol)

41. allantoate amidinohydrolase (decarboxylating) (rxn01747), EC 3.5.3.9
   H2O + 2 H+ + Allantoate => CO2 + NH3 + Ureidoglycine  (cytosol)

42. XTP pyrophosphohydrolase (rxn01962), EC 3.6.1.19
   H2O + XTP => PPi + XMP  (cytosol)

43. 2'-Deoxyinosine-5'-triphosphate pyrophosphohydrolase (rxn02518), EC 3.6.1.19
   H2O + dITP => PPi + dIMP  (cytosol)

44. 1-(5'-Phosphoribosyl)-5-amino-4-imidazolecarboxamide:pyrophosphate (rxn03039), EC 2.4.2.7
   PRPP + 5-Amino-4-imidazolecarboxyamide => PPi + AICAR  (cytosol)

45. 1-(5-Phosphoribosyl)-5-amino-4-carboxyimidazole:L-aspartate ligase (rxn03147), EC 6.3.2.6
   ATP + L-Aspartate + 5'-Phosphoribosyl-4-carboxy-5-aminoimidazole => ADP + Phosphate + 2 H+ + SAICAR  (cytosol)

46. 5-carboxyamino-1-(5-phospho-D-ribosyl)imidazole carboxymutase (rxn05115), EC 5.4.99.18
   5'-Phosphoribosyl-4-carboxy-5-aminoimidazole => H+ + 5-phosphoribosyl-5-carboxyaminoimidazole  (cytosol)

47. Ribonucleotide reductase: GTP (rxn05234), EC 1.17.4.2
   GTP + trdrd => H2O + dGTP + trdox  (cytosol)

48. 2'-Deoxyguanosine 5'-triphosphate pyrophosphohydrolase (rxn01351), EC 3.6.1.19
   H2O + dGTP => PPi + dGMP  (cytosol)

49. 2'-Deoxyguanosine 5'-monophosphate phosphohydrolase (rxn01445), EC 3.1.3.5, 3.1.3.5
   H2O + dGMP => Phosphate + H+ + Deoxyguanosine  (cytosol)

50. dGTP triphosphohydrolase (rxn01352), EC 3.1.5.1
   H+ + Deoxyguanosine + Triphosphate => H2O + dGTP  (cytosol)

51. ATP:(d)GMP phosphotransferase (rxn01509), EC 2.7.4.12, 2.7.4.8
   ATP + dGMP <=> ADP + dGDP  (cytosol)

52. dATP:pyruvate O2-phosphotransferase (rxn01354), EC 2.7.1.40
   Phosphoenolpyruvate + dGDP => Pyruvate + dGTP  (cytosol)

53. (S)-Ureidoglycolate:NAD+ oxidoreductase (rxn02102), EC 1.1.1.154
   NADH + H+ + Oxalurate => NAD + Ureidoglycolate  (cytosol)

54. (S)-Ureidoglycolate:NADP+ oxidoreductase (rxn02103), EC 1.1.1.154
   NADP + Ureidoglycolate <=> NADPH + H+ + Oxalurate  (cytosol)